A KEGG organism pathway
Organism: Sesamum indicum (sesame) (Eukaryotes > Plants > Eudicots > Sesame family) (part 3 of 13)
Projected from a reference pathway through KEGG orthologs, so not all of it need apply to this organism.

## Reaction sequence 15
9) 1-(5'-Phosphoribosyl)-5-amino-4-(N-succinocarboxamide)-imidazole <=> 1-(5'-Phosphoribosyl)-5-amino-4-imidazolecarboxamide. 1-(5'-Phosphoribosyl)-5-amino-4-(N-succinocarboxamide)-imidazole <=> Fumarate + 1-(5'-Phosphoribosyl)-5-amino-4-imidazolecarboxamide (R04559, EC 4.3.2.2). Catalysed by adenylosuccinate lyase: 105157395.
10) 1-(5'-Phosphoribosyl)-5-amino-4-imidazolecarboxamide <=> 1-(5'-Phosphoribosyl)-5-formamido-4-imidazolecarboxamide. 10-Formyltetrahydrofolate + 1-(5'-Phosphoribosyl)-5-amino-4-imidazolecarboxamide <=> Tetrahydrofolate + 1-(5'-Phosphoribosyl)-5-formamido-4-imidazolecarboxamide (R04560, EC 2.1.2.3). Catalysed by phosphoribosylaminoimidazolecarboxamide formyltransferase / IMP cyclohydrolase: 105169058, 105172505.
11) 1-(5'-Phosphoribosyl)-5-formamido-4-imidazolecarboxamide <=> IMP. IMP + H2O <=> 1-(5'-Phosphoribosyl)-5-formamido-4-imidazolecarboxamide (R01127, EC 3.5.4.10). Catalysed by phosphoribosylaminoimidazolecarboxamide formyltransferase / IMP cyclohydrolase: 105169058, 105172505.

## Reaction sequence 16 (genes listed for only part of it)
1) L-Methionine <=> S-Adenosyl-L-methionine. Orthophosphate + Diphosphate + S-Adenosyl-L-methionine <=> ATP + L-Methionine + H2O (R00177, EC 2.5.1.6). Catalysed by S-adenosylmethionine synthetase: MTO3 (105156810), 105161359, 105168993, 105170745, 105172459, 105174259.
2) S-Adenosyl-L-methionine <=> S-Adenosylmethioninamine. S-Adenosyl-L-methionine + H+ <=> S-Adenosylmethioninamine + CO2 (R00178, EC 4.1.1.50). Catalysed by S-adenosylmethionine decarboxylase: 105156447, 105156957, 105161571, 105162963, BUD2 (105171423), 105177577.
3) S-Adenosylmethioninamine <=> 5'-Methylthioadenosine. S-Adenosylmethioninamine + Putrescine <=> 5'-Methylthioadenosine + Spermidine (R01920, EC 2.5.1.16). Catalysed by spermidine synthase: 105156599, SPDS3 (105160373), 105168240.
4) 5'-Methylthioadenosine <=> 5-Methylthio-D-ribose. 5'-Methylthioadenosine + H2O <=> Adenine + 5-Methylthio-D-ribose (R01401, EC 3.2.2.16). Catalysed by 5'-methylthioadenosine nucleosidase: 105169720, 105172944.
5) 5-Methylthio-D-ribose <=> S-Methyl-5-thio-D-ribose 1-phosphate. ATP + 5-Methylthio-D-ribose <=> ADP + S-Methyl-5-thio-D-ribose 1-phosphate (R04143, EC 2.7.1.100). Catalysed by 5-methylthioribose kinase: MTK (105172691).
6) S-Methyl-5-thio-D-ribose 1-phosphate <=> S-Methyl-5-thio-D-ribulose 1-phosphate (R04420, EC 5.3.1.23). Catalysed by methylthioribose-1-phosphate isomerase: 105161939.
7) S-Methyl-5-thio-D-ribulose 1-phosphate <=> 2,3-Diketo-5-methylthiopentyl-1-phosphate. S-Methyl-5-thio-D-ribulose 1-phosphate <=> 2,3-Diketo-5-methylthiopentyl-1-phosphate + H2O (R07392, EC 4.2.1.109). Catalysed by methylthioribulose 1-phosphate dehydratase / enolase-phosphatase E1: 105165393, 105176985.
8) 2,3-Diketo-5-methylthiopentyl-1-phosphate <=> 2-Hydroxy-3-keto-5-methylthiopentenyl-1-phosphate. Reaction R07393. No gene is listed for this step.
9) 2-Hydroxy-3-keto-5-methylthiopentenyl-1-phosphate <=> 1,2-Dihydroxy-5-(methylthio)pent-1-en-3-one. Reaction R07394. No gene is listed for this step.
- Alternative to steps 8-9: 2,3-Diketo-5-methylthiopentyl-1-phosphate <=> 1,2-Dihydroxy-5-(methylthio)pent-1-en-3-one. 2,3-Diketo-5-methylthiopentyl-1-phosphate + H2O <=> 1,2-Dihydroxy-5-(methylthio)pent-1-en-3-one + Orthophosphate (R07395, EC 3.1.3.77). Catalysed by methylthioribulose 1-phosphate dehydratase / enolase-phosphatase E1: 105165393, 105176985.
10) 1,2-Dihydroxy-5-(methylthio)pent-1-en-3-one <=> 4-Methylthio-2-oxobutanoic acid. 1,2-Dihydroxy-5-(methylthio)pent-1-en-3-one + Oxygen <=> 4-Methylthio-2-oxobutanoic acid + Formate (R07364, EC 1.13.11.54). Catalysed by 1,2-dihydroxy-3-keto-5-methylthiopentene dioxygenase: 105158402, 105171299, 105171300.
11) 4-Methylthio-2-oxobutanoic acid => L-Methionine. 4-Methylthio-2-oxobutanoic acid + L-Glutamate <=> L-Methionine + 2-Oxoglutarate (R07396, EC 2.6.1.5). Catalysed by tyrosine aminotransferase: TAT7 (105165816), 105178558. Alternatively: L-Glutamine + 4-Methylthio-2-oxobutanoic acid <=> 2-Oxoglutaramate + L-Methionine (R12507, EC 2.6.1.117). Catalysed by L-glutamine---4-(methylsulfanyl)-2-oxobutanoate aminotransferase: 105155385, 105159484.

## Reaction sequence 17
1) L-Glutamate <=> L-Glutamyl-tRNA(Glu). tRNA(Glu) + L-Glutamate + ATP <=> L-Glutamyl-tRNA(Glu) + Diphosphate + AMP (R05578, EC 6.1.1.17). Catalysed by glutamyl-tRNA synthetase: 105169020, ERS (105169873).
2) L-Glutamyl-tRNA(Glu) <=> (S)-4-Amino-5-oxopentanoate. L-Glutamyl-tRNA(Glu) + NADPH + H+ <=> (S)-4-Amino-5-oxopentanoate + tRNA(Glu) + NADP+ (R04109, EC 1.2.1.70). Catalysed by glutamyl-tRNA reductase: 105159056, 105169321.
3) (S)-4-Amino-5-oxopentanoate <=> 5-Aminolevulinate. 5-Aminolevulinate <=> (S)-4-Amino-5-oxopentanoate (R02272, EC 5.4.3.8). Catalysed by glutamate-1-semialdehyde 2,1-aminomutase: 105156088.
4) 5-Aminolevulinate <=> Porphobilinogen. 2 5-Aminolevulinate <=> Porphobilinogen + 2 H2O (R00036, EC 4.2.1.24). Catalysed by porphobilinogen synthase: 105155358.
5) Porphobilinogen <=> Hydroxymethylbilane. 4 Porphobilinogen + H2O <=> Hydroxymethylbilane + 4 Ammonia (R00084, EC 2.5.1.61). Catalysed by hydroxymethylbilane synthase: 105176519.
6) Hydroxymethylbilane <=> Uroporphyrinogen III. Hydroxymethylbilane <=> Uroporphyrinogen III + H2O (R03165, EC 4.2.1.75). Catalysed by uroporphyrinogen-III synthase: HEMD (105166231).
7) Uroporphyrinogen III <=> Coproporphyrinogen III. Uroporphyrinogen III <=> Coproporphyrinogen III + 4 CO2 (R03197, EC 4.1.1.37). Catalysed by uroporphyrinogen decarboxylase: HEME2 (105166996), HEME1 (105176937).
8) Coproporphyrinogen III <=> Protoporphyrinogen IX. Coproporphyrinogen III + Oxygen <=> Protoporphyrinogen IX + 2 CO2 + 2 H2O (R03220, EC 1.3.3.3). Catalysed by coproporphyrinogen III oxidase: 105175924.
9) Protoporphyrinogen IX <=> Protoporphyrin. Protoporphyrinogen IX + 3 Oxygen <=> Protoporphyrin + 3 Hydrogen peroxide (R03222, EC 1.3.3.4). Catalysed by protoporphyrinogen/coproporphyrinogen III oxidase: PPOX (105162979), HEMG2 (105177408).
10) Protoporphyrin <=> Heme. Protoporphyrin + Fe2+ <=> Heme + 2 H+ (R00310, EC 4.98.1.1). Catalysed by protoporphyrin/coproporphyrin ferrochelatase: 105175450, 105178020.

## Reaction sequence 18 (genes listed for only part of it)
1) Chorismate <=> Isochorismate (R01717, EC 5.4.4.2). Catalysed by menaquinone-specific isochorismate synthase: 105157014, 105168770; isochorismate synthase / 2-succinyl-5-enolpyruvyl-6-hydroxy-3-cyclohexene-1-carboxylate synthase / 2-succinyl-6-hydroxy-2,4-cyclohexadiene-1-carboxylate synthase / o-succinylbenzoate synthase: PHYLLO (105161713).
2) Isochorismate <=> 2-Succinyl-5-enolpyruvyl-6-hydroxy-3-cyclohexene-1-carboxylate. Isochorismate + 2-Oxoglutarate <=> 2-Succinyl-5-enolpyruvyl-6-hydroxy-3-cyclohexene-1-carboxylate + CO2 (R08165, EC 2.2.1.9). Catalysed by isochorismate synthase / 2-succinyl-5-enolpyruvyl-6-hydroxy-3-cyclohexene-1-carboxylate synthase / 2-succinyl-6-hydroxy-2,4-cyclohexadiene-1-carboxylate synthase / o-succinylbenzoate synthase: PHYLLO.
3) 2-Succinyl-5-enolpyruvyl-6-hydroxy-3-cyclohexene-1-carboxylate <=> (1R,6R)-6-Hydroxy-2-succinylcyclohexa-2,4-diene-1-carboxylate. 2-Succinyl-5-enolpyruvyl-6-hydroxy-3-cyclohexene-1-carboxylate <=> (1R,6R)-6-Hydroxy-2-succinylcyclohexa-2,4-diene-1-carboxylate + Pyruvate (R08166, EC 4.2.99.20). Catalysed by isochorismate synthase / 2-succinyl-5-enolpyruvyl-6-hydroxy-3-cyclohexene-1-carboxylate synthase / 2-succinyl-6-hydroxy-2,4-cyclohexadiene-1-carboxylate synthase / o-succinylbenzoate synthase: PHYLLO.
4) (1R,6R)-6-Hydroxy-2-succinylcyclohexa-2,4-diene-1-carboxylate <=> 2-Succinylbenzoate. 2-Succinylbenzoate + H2O <=> (1R,6R)-6-Hydroxy-2-succinylcyclohexa-2,4-diene-1-carboxylate (R04031, EC 4.2.1.113). Catalysed by isochorismate synthase / 2-succinyl-5-enolpyruvyl-6-hydroxy-3-cyclohexene-1-carboxylate synthase / 2-succinyl-6-hydroxy-2,4-cyclohexadiene-1-carboxylate synthase / o-succinylbenzoate synthase: PHYLLO.
5) 2-Succinylbenzoate <=> 2-Succinylbenzoyl-CoA. ATP + 2-Succinylbenzoate + CoA <=> AMP + Diphosphate + 2-Succinylbenzoyl-CoA (R04030, EC 6.2.1.26). Catalysed by o-succinylbenzoate---CoA ligase: AAE14 (105167258).
6) 2-Succinylbenzoyl-CoA <=> 1,4-Dihydroxy-2-naphthoyl-CoA. 2-Succinylbenzoyl-CoA <=> 1,4-Dihydroxy-2-naphthoyl-CoA + H2O (R07263, EC 4.1.3.36). Catalysed by naphthoate synthase: ECHID (105156613).
7) 1,4-Dihydroxy-2-naphthoyl-CoA <=> 1,4-Dihydroxy-2-naphthoate. 1,4-Dihydroxy-2-naphthoyl-CoA + H2O <=> 1,4-Dihydroxy-2-naphthoate + CoA (R07262, EC 3.1.2.28). Catalysed by 1,4-dihydroxy-2-naphthoyl-CoA hydrolase: 105159746, 105162540.
8) 1,4-Dihydroxy-2-naphthoate <=> 2-Carboxy-1,4-naphthoquinone. Reaction R12254. No gene is listed for this step.
9) 2-Carboxy-1,4-naphthoquinone + Phytyl diphosphate <=> 2-Phytyl-1,4-naphthoquinone. Phytyl diphosphate + 2-Carboxy-1,4-naphthoquinone <=> 2-Phytyl-1,4-naphthoquinone + Diphosphate + CO2 (R12255, EC 2.5.1.130). Catalysed by 2-carboxy-1,4-naphthoquinone phytyltransferase: 105169246, 105169248, 105169249.
10) 2-Phytyl-1,4-naphthoquinone <=> Demethylphylloquinol. 2-Phytyl-1,4-naphthoquinone + NADPH + H+ <=> Demethylphylloquinol + NADP+ (R11061, EC 1.6.5.12). Catalysed by demethylphylloquinone reductase: NDC1 (105176066).
11) Demethylphylloquinol <=> Phylloquinol. Demethylphylloquinol + S-Adenosyl-L-methionine <=> Phylloquinol + S-Adenosyl-L-homocysteine (R04994, EC 2.1.1.329). Catalysed by demethylphylloquinol methyltransferase: MENG (105156625), 105168283, 105168658.

## Reaction sequence 19
1) GTP <=> 2,5-Diamino-6-(5-phospho-D-ribosylamino)pyrimidin-4(3H)-one. GTP + 4 H2O <=> Formate + 2,5-Diamino-6-(5-phospho-D-ribosylamino)pyrimidin-4(3H)-one + 2 Orthophosphate (R00425, EC 3.5.4.25). Catalysed by 3,4-dihydroxy 2-butanone 4-phosphate synthase / GTP cyclohydrolase II: GCH (105169255), RIBA3 (105170832), LOC105172615 (105172615).
2) 2,5-Diamino-6-(5-phospho-D-ribosylamino)pyrimidin-4(3H)-one <=> 5-Amino-6-(5'-phosphoribosylamino)uracil. 2,5-Diamino-6-(5-phospho-D-ribosylamino)pyrimidin-4(3H)-one + H2O <=> 5-Amino-6-(5'-phosphoribosylamino)uracil + Ammonia (R03459, EC 3.5.4.26). Catalysed by diaminohydroxyphosphoribosylaminopyrimidine deaminase / 5-amino-6-(5-phosphoribosylamino)uracil reductase: 105161237, 105172395.
3) 5-Amino-6-(5'-phosphoribosylamino)uracil <=> 5-Amino-6-(5'-phospho-D-ribitylamino)uracil. 5-Amino-6-(5'-phospho-D-ribitylamino)uracil + NADP+ <=> 5-Amino-6-(5'-phosphoribosylamino)uracil + NADPH + H+ (R03458, EC 1.1.1.193). Catalysed by diaminohydroxyphosphoribosylaminopyrimidine deaminase / 5-amino-6-(5-phosphoribosylamino)uracil reductase: 105161237, 105172395.
4) 5-Amino-6-(5'-phospho-D-ribitylamino)uracil <=> 5-Amino-6-(1-D-ribitylamino)uracil. 5-Amino-6-(5'-phospho-D-ribitylamino)uracil + H2O <=> 5-Amino-6-(1-D-ribitylamino)uracil + Orthophosphate (R07280, EC 3.1.3.104). Catalysed by FMN hydrolase / 5-amino-6-(5-phospho-D-ribitylamino)uracil phosphatase: FHY1 (105161259); 5-amino-6-(5-phospho-D-ribitylamino)uracil phosphatase: 105157860, 105164093.
5) New starting compound: D-Ribulose 5-phosphate <=> L-3,4-Dihydroxybutan-2-one 4-phosphate. D-Ribulose 5-phosphate <=> L-3,4-Dihydroxybutan-2-one 4-phosphate + Formate (R07281, EC 4.1.99.12). Catalysed by 3,4-dihydroxy 2-butanone 4-phosphate synthase / GTP cyclohydrolase II: GCH, RIBA3, LOC105172615.
6) 5-Amino-6-(1-D-ribitylamino)uracil + L-3,4-Dihydroxybutan-2-one 4-phosphate <=> 6,7-Dimethyl-8-(D-ribityl)lumazine. 5-Amino-6-(1-D-ribitylamino)uracil + L-3,4-Dihydroxybutan-2-one 4-phosphate <=> 6,7-Dimethyl-8-(D-ribityl)lumazine + 2 H2O + Orthophosphate (R04457, EC 2.5.1.78). Catalysed by 6,7-dimethyl-8-ribityllumazine synthase: COS1 (105158830).
7) 6,7-Dimethyl-8-(D-ribityl)lumazine <=> Riboflavin. 2 6,7-Dimethyl-8-(D-ribityl)lumazine <=> Riboflavin + 5-Amino-6-(1-D-ribitylamino)uracil (R00066, EC 2.5.1.9). Catalysed by riboflavin synthase: 105176808.
8) Riboflavin <=> FMN. ATP + Riboflavin <=> ADP + FMN (R00549, EC 2.7.1.26). Catalysed by riboflavin kinase / FMN hydrolase: 105157006, 105175460, 105178440.
9) FMN <=> FAD. ATP + FMN <=> Diphosphate + FAD (R00161, EC 2.7.7.2). Catalysed by FAD synthetase: 105159794.

## Reaction sequence 20
1) L-Leucine <=> 4-Methyl-2-oxopentanoate. L-Leucine + 2-Oxoglutarate <=> 4-Methyl-2-oxopentanoate + L-Glutamate (R01090, EC 2.6.1.42). Catalysed by branched-chain amino acid aminotransferase: 105155643, 105161322, 105162194.
2) 4-Methyl-2-oxopentanoate + Enzyme N6-(lipoyl)lysine => [Dihydrolipoyllysine-residue (2-methylpropanoyl)transferase] S-(3-methylbutanoyl)dihydrolipoyllysine. 4-Methyl-2-oxopentanoate + Thiamin diphosphate <=> 3-Methyl-1-hydroxybutyl-ThPP + CO2 (R07601, EC 1.2.4.4). Catalysed by 2-oxoisovalerate dehydrogenase E1 component subunit alpha: 105178070, 105180006; 2-oxoisovalerate dehydrogenase E1 component subunit beta: 105170579. Then: 3-Methyl-1-hydroxybutyl-ThPP + Enzyme N6-(lipoyl)lysine <=> [Dihydrolipoyllysine-residue (2-methylpropanoyl)transferase] S-(3-methylbutanoyl)dihydrolipoyllysine + Thiamin diphosphate (R07602, EC 1.2.4.4). Catalysed by 2-oxoisovalerate dehydrogenase E1 component subunit alpha: 105178070, 105180006; 2-oxoisovalerate dehydrogenase E1 component subunit beta: 105170579.
3) [Dihydrolipoyllysine-residue (2-methylpropanoyl)transferase] S-(3-methylbutanoyl)dihydrolipoyllysine <=> 3-Methylbutanoyl-CoA + Enzyme N6-(dihydrolipoyl)lysine. 3-Methylbutanoyl-CoA + Enzyme N6-(dihydrolipoyl)lysine <=> CoA + [Dihydrolipoyllysine-residue (2-methylpropanoyl)transferase] S-(3-methylbutanoyl)dihydrolipoyllysine (R04097, EC 2.3.1.168). Catalysed by 2-oxoisovalerate dehydrogenase E2 component (dihydrolipoyl transacylase): BCE2 (105171598).
4) Enzyme N6-(dihydrolipoyl)lysine <=> Enzyme N6-(lipoyl)lysine. Enzyme N6-(dihydrolipoyl)lysine + NAD+ <=> Enzyme N6-(lipoyl)lysine + NADH + H+ (R07618, EC 1.8.1.4). Catalysed by dihydrolipoyl dehydrogenase: 105156821, 105172423, 105178852, 105178905.
5) From the product of step 3: 3-Methylbutanoyl-CoA <=> 3-Methylcrotonyl-CoA. 3-Methylbutanoyl-CoA + FAD <=> 3-Methylcrotonyl-CoA + FADH2 (R04095, EC 1.3.8.4, 1.3.8.7). Catalysed by acyl-CoA dehydrogenase: IBR3; isovaleryl-CoA dehydrogenase: IVD (105170316).
6) 3-Methylcrotonyl-CoA <=> 3-Methylglutaconyl-CoA. ATP + 3-Methylcrotonyl-CoA + HCO3- <=> ADP + Orthophosphate + 3-Methylglutaconyl-CoA (R04138, EC 6.4.1.4). Catalysed by 3-methylcrotonyl-CoA carboxylase alpha subunit: MCCA (105163296); 3-methylcrotonyl-CoA carboxylase beta subunit: MCCB (105169537).
7) 3-Methylglutaconyl-CoA <=> (S)-3-Hydroxy-3-methylglutaryl-CoA. (S)-3-Hydroxy-3-methylglutaryl-CoA <=> 3-Methylglutaconyl-CoA + H2O (R02085, EC 4.2.1.18). Catalysed by methylglutaconyl-CoA hydratase: LOC105176780 (105176780).
8) (S)-3-Hydroxy-3-methylglutaryl-CoA <=> Acetoacetate. (S)-3-Hydroxy-3-methylglutaryl-CoA <=> Acetyl-CoA + Acetoacetate (R01360, EC 4.1.3.4). Catalysed by hydroxymethylglutaryl-CoA lyase: 105159928, 105163709.

## Reaction sequence 21
1) D-Glyceraldehyde 3-phosphate + Pyruvate <=> 1-Deoxy-D-xylulose 5-phosphate. Pyruvate + D-Glyceraldehyde 3-phosphate <=> 1-Deoxy-D-xylulose 5-phosphate + CO2 (R05636, EC 2.2.1.7). Catalysed by 1-deoxy-D-xylulose-5-phosphate synthase: 105155662, 105162862, DXPS3 (105165070), 105171450, 105178233.
2) 1-Deoxy-D-xylulose 5-phosphate <=> 2-C-Methyl-D-erythritol 4-phosphate. 2-C-Methyl-D-erythritol 4-phosphate + NADP+ <=> 1-Deoxy-D-xylulose 5-phosphate + NADPH + H+ (R05688, EC 1.1.1.267). Catalysed by 1-deoxy-D-xylulose-5-phosphate reductoisomerase: 105157212, 105179409.
3) 2-C-Methyl-D-erythritol 4-phosphate <=> 4-(Cytidine 5'-diphospho)-2-C-methyl-D-erythritol. 2-C-Methyl-D-erythritol 4-phosphate + CTP <=> 4-(Cytidine 5'-diphospho)-2-C-methyl-D-erythritol + Diphosphate (R05633, EC 2.7.7.60). Catalysed by 2-C-methyl-D-erythritol 4-phosphate cytidylyltransferase: 105169040.
4) 4-(Cytidine 5'-diphospho)-2-C-methyl-D-erythritol <=> 2-Phospho-4-(cytidine 5'-diphospho)-2-C-methyl-D-erythritol. 4-(Cytidine 5'-diphospho)-2-C-methyl-D-erythritol + ATP <=> 2-Phospho-4-(cytidine 5'-diphospho)-2-C-methyl-D-erythritol + ADP (R05634, EC 2.7.1.148). Catalysed by 4-diphosphocytidyl-2-C-methyl-D-erythritol kinase: CDPMEK (105163739).
5) 2-Phospho-4-(cytidine 5'-diphospho)-2-C-methyl-D-erythritol <=> 2-C-Methyl-D-erythritol 2,4-cyclodiphosphate. 2-Phospho-4-(cytidine 5'-diphospho)-2-C-methyl-D-erythritol <=> 2-C-Methyl-D-erythritol 2,4-cyclodiphosphate + CMP (R05637, EC 4.6.1.12). Catalysed by 2-C-methyl-D-erythritol 2,4-cyclodiphosphate synthase: 105158281, 105164054.
6) 2-C-Methyl-D-erythritol 2,4-cyclodiphosphate <=> 1-Hydroxy-2-methyl-2-butenyl 4-diphosphate. 2-C-Methyl-D-erythritol 2,4-cyclodiphosphate + 2 Reduced ferredoxin <=> 1-Hydroxy-2-methyl-2-butenyl 4-diphosphate + H2O + 2 Oxidized ferredoxin (R08689, EC 1.17.7.1). Catalysed by (E)-4-hydroxy-3-methylbut-2-enyl-diphosphate synthase: HDS (105170711). Alternatively: 1-Hydroxy-2-methyl-2-butenyl 4-diphosphate + H2O + Oxidized flavodoxin <=> 2-C-Methyl-D-erythritol 2,4-cyclodiphosphate + Reduced flavodoxin (R10859, EC 1.17.7.3). Catalysed by (E)-4-hydroxy-3-methylbut-2-enyl-diphosphate synthase: HDS.
7) 1-Hydroxy-2-methyl-2-butenyl 4-diphosphate <=> Isopentenyl diphosphate. 1-Hydroxy-2-methyl-2-butenyl 4-diphosphate + 2 Reduced ferredoxin + 2 H+ <=> Isopentenyl diphosphate + 2 Oxidized ferredoxin + H2O (R05884, EC 1.17.7.4). Catalysed by 4-hydroxy-3-methylbut-2-en-1-yl diphosphate reductase: HDR (105169604), 105172870.
8) Isopentenyl diphosphate <=> Dimethylallyl diphosphate (R01123, EC 5.3.3.2). Catalysed by isopentenyl-diphosphate Delta-isomerase: 105161244, 105166860.

## Reaction sequence 22
1) L-Aspartate <=> 4-Phospho-L-aspartate. ATP + L-Aspartate <=> ADP + 4-Phospho-L-aspartate (R00480, EC 2.7.2.4). Catalysed by aspartate kinase: 105168476, 105176227; bifunctional aspartokinase / homoserine dehydrogenase 1: LOC105159569 (105159569), LOC105174896 (105174896).
2) 4-Phospho-L-aspartate <=> L-Aspartate 4-semialdehyde. L-Aspartate 4-semialdehyde + Orthophosphate + NADP+ <=> 4-Phospho-L-aspartate + NADPH + H+ (R02291, EC 1.2.1.11). Catalysed by aspartate-semialdehyde dehydrogenase: 105156186.
3) L-Aspartate 4-semialdehyde <=> (2S,4S)-4-Hydroxy-2,3,4,5-tetrahydrodipicolinate. L-Aspartate 4-semialdehyde + Pyruvate <=> (2S,4S)-4-Hydroxy-2,3,4,5-tetrahydrodipicolinate + H2O (R10147, EC 4.3.3.7). Catalysed by 4-hydroxy-tetrahydrodipicolinate synthase: 105170104, 105170527.
4) (2S,4S)-4-Hydroxy-2,3,4,5-tetrahydrodipicolinate <=> 2,3,4,5-Tetrahydrodipicolinate. 2,3,4,5-Tetrahydrodipicolinate + NAD+ + H2O <=> (2S,4S)-4-Hydroxy-2,3,4,5-tetrahydrodipicolinate + NADH + H+ (R04198, EC 1.17.1.8). Catalysed by 4-hydroxy-tetrahydrodipicolinate reductase: LOC105175499 (105175499). Alternatively: 2,3,4,5-Tetrahydrodipicolinate + NADP+ + H2O <=> (2S,4S)-4-Hydroxy-2,3,4,5-tetrahydrodipicolinate + NADPH + H+ (R04199, EC 1.17.1.8). Catalysed by 4-hydroxy-tetrahydrodipicolinate reductase: LOC105175499.
5) 2,3,4,5-Tetrahydrodipicolinate <=> LL-2,6-Diaminoheptanedioate. LL-2,6-Diaminoheptanedioate + 2-Oxoglutarate <=> 2,3,4,5-Tetrahydrodipicolinate + L-Glutamate + H2O (R07613, EC 2.6.1.83). Catalysed by LL-diaminopimelate aminotransferase: 105169200, AGD2 (105169336), 105172820.
6) LL-2,6-Diaminoheptanedioate <=> meso-2,6-Diaminoheptanedioate (R02735, EC 5.1.1.7). Catalysed by diaminopimelate epimerase: 105174409.
7) meso-2,6-Diaminoheptanedioate <=> L-Lysine. meso-2,6-Diaminoheptanedioate <=> L-Lysine + CO2 (R00451, EC 4.1.1.20). Catalysed by diaminopimelate decarboxylase: 105172901.

## Reaction sequence 23
1) ADP <=> dADP. dADP + Thioredoxin disulfide + H2O <=> Thioredoxin + ADP (R02017, EC 1.17.4.1). Catalysed by ribonucleoside-diphosphate reductase subunit M1: RNR1 (105171121); ribonucleoside-diphosphate reductase subunit M2: RNR2A (105156960), 105176244, 105177429.
2) dADP <=> dATP. ATP + dADP <=> ADP + dATP (R01137, EC 2.7.4.6). Catalysed by nucleoside-diphosphate kinase: NDPK2 (105158075), NDPK3 (105159148), 105173245, 105179899.
3) New starting compound: GDP <=> dGDP. dGDP + Thioredoxin disulfide + H2O <=> GDP + Thioredoxin (R02019, EC 1.17.4.1). Catalysed by ribonucleoside-diphosphate reductase subunit M1: RNR1; ribonucleoside-diphosphate reductase subunit M2: RNR2A, 105176244, 105177429.
4) dGDP <=> dGTP. ATP + dGDP <=> ADP + dGTP (R01857, EC 2.7.4.6). Catalysed by nucleoside-diphosphate kinase: NDPK2, NDPK3, 105173245, 105179899.
5) New starting compound: CDP <=> dCDP. dCDP + Thioredoxin disulfide + H2O <=> Thioredoxin + CDP (R02024, EC 1.17.4.1). Catalysed by ribonucleoside-diphosphate reductase subunit M1: RNR1; ribonucleoside-diphosphate reductase subunit M2: RNR2A, 105176244, 105177429.
6) dCDP <=> dCTP. ATP + dCDP <=> ADP + dCTP (R02326, EC 2.7.4.6). Catalysed by nucleoside-diphosphate kinase: NDPK2, NDPK3, 105173245, 105179899.
7) New starting compound: UDP <=> dUDP. dUDP + Thioredoxin disulfide + H2O <=> Thioredoxin + UDP (R02018, EC 1.17.4.1). Catalysed by ribonucleoside-diphosphate reductase subunit M1: RNR1; ribonucleoside-diphosphate reductase subunit M2: RNR2A, 105176244, 105177429.
8) dUDP <=> dUTP. ATP + dUDP <=> ADP + dUTP (R02331, EC 2.7.4.6). Catalysed by nucleoside-diphosphate kinase: NDPK2, NDPK3, 105173245, 105179899.

## Reaction sequence 24
1) Oxaloacetate + Acetyl-CoA <=> Citrate. Citrate + CoA <=> Acetyl-CoA + H2O + Oxaloacetate (R00351, EC 2.3.3.1). Catalysed by citrate synthase: CSY3 (105165592), 105168530, 105173380.
2) Citrate <=> Isocitrate. Citrate <=> cis-Aconitate + H2O (R01325, EC 4.2.1.3). Catalysed by aconitate hydratase: 105174871, 105176689, 105178516. Then: Isocitrate <=> cis-Aconitate + H2O (R01900, EC 4.2.1.3). Catalysed by aconitate hydratase: 105174871, 105176689, 105178516. Alternatively: Citrate <=> Isocitrate (R01324, EC 4.2.1.3). Catalysed by aconitate hydratase: 105174871, 105176689, 105178516.
3) Isocitrate <=> 2-Oxoglutarate. Isocitrate + NADP+ <=> Oxalosuccinate + NADPH + H+ (R01899, EC 1.1.1.42). Catalysed by isocitrate dehydrogenase: CICDH (105167815), 105168086, 105176349. Then: Oxalosuccinate <=> 2-Oxoglutarate + CO2 (R00268, EC 1.1.1.42). Catalysed by isocitrate dehydrogenase: CICDH, 105168086, 105176349. Alternatively: Isocitrate + NADP+ <=> 2-Oxoglutarate + CO2 + NADPH + H+ (R00267, EC 1.1.1.42). Catalysed by isocitrate dehydrogenase: CICDH, 105168086, 105176349. Alternatively: Isocitrate + NAD+ <=> 2-Oxoglutarate + CO2 + NADH + H+ (R00709, EC 1.1.1.41). Catalysed by isocitrate dehydrogenase (NAD+): 105161377, 105169847, 105173000, 105174309.

## Reaction sequence 25
1) D-Fructose 6-phosphate <=> D-Mannose 6-phosphate. D-Mannose 6-phosphate <=> D-Fructose 6-phosphate (R00772, EC 5.3.1.8). Catalysed by mannose-6-phosphate isomerase: 105176157, 105177936.
2) D-Mannose 6-phosphate <=> D-Mannose 1-phosphate (R01818, EC 5.4.2.8). Catalysed by phosphomannomutase: PMM (105173180).
3) D-Mannose 1-phosphate <=> GDP-mannose. GTP + D-Mannose 1-phosphate <=> Diphosphate + GDP-mannose (R00885, EC 2.7.7.13). Catalysed by mannose-1-phosphate guanylyltransferase: 105157167, CYT1 (105160944), 105167128, 105168730, 105177180.
4) GDP-mannose <=> GDP-L-galactose (R00889, EC 5.1.3.18). Catalysed by GDP-D-mannose 3', 5'-epimerase: 105158417, 105171617.
5) GDP-L-galactose <=> beta-L-Galactose 1-phosphate. GDP-L-galactose + D-Mannose 1-phosphate <=> beta-L-Galactose 1-phosphate + GDP-mannose (R07678, EC 2.7.7.69). Catalysed by GDP-L-galactose phosphorylase: 105174892, 105176671, 105177885.
6) beta-L-Galactose 1-phosphate <=> L-Galactose. beta-L-Galactose 1-phosphate + H2O <=> L-Galactose + Orthophosphate (R07674, EC 3.1.3.93). Catalysed by inositol-phosphate phosphatase / L-galactose 1-phosphate phosphatase: LOC105168029 (105168029), LOC105175262 (105175262); inositol-phosphate phosphatase / L-galactose 1-phosphate phosphatase / histidinol-phosphatase: IMPL2.
7) L-Galactose <=> L-Galactono-1,4-lactone. L-Galactose + NAD+ <=> L-Galactono-1,4-lactone + NADH + H+ (R07675, EC 1.1.1.316). Catalysed by L-galactose dehydrogenase: 105169328.
8) L-Galactono-1,4-lactone <=> Ascorbate. L-Galactono-1,4-lactone + 2 Ferricytochrome c <=> Ascorbate + 2 Ferrocytochrome c + 2 H+ (R00640, EC 1.3.2.3). Catalysed by L-galactono-1,4-lactone dehydrogenase: GLDH (105159882).

## Reaction sequence 26
1) Geranylgeranyl diphosphate <=> ent-Copalyl diphosphate (R02068, EC 5.5.1.13). Catalysed by ent-copalyl diphosphate synthase: 105163273, 105165295.
2) ent-Copalyl diphosphate <=> ent-Kaurene. ent-Copalyl diphosphate <=> ent-Kaurene + Diphosphate (R05092, EC 4.2.3.19). Catalysed by ent-kaurene synthase: GA2 (105175114).
3) ent-Kaurene <=> Kaur-16-en-18-ol. ent-Kaurene + [Reduced NADPH---hemoprotein reductase] + Oxygen <=> Kaur-16-en-18-ol + [Oxidized NADPH---hemoprotein reductase] + H2O (R06291, EC 1.14.14.86). Catalysed by ent-kaurene oxidase: 105159190, 105159193, 105166213.
4) Kaur-16-en-18-ol <=> Kaur-16-en-18-al. Kaur-16-en-18-ol + [Reduced NADPH---hemoprotein reductase] + Oxygen <=> Kaur-16-en-18-al + [Oxidized NADPH---hemoprotein reductase] + 2 H2O (R06292, EC 1.14.14.86). Catalysed by ent-kaurene oxidase: 105159190, 105159193, 105166213.
5) Kaur-16-en-18-al <=> Kaur-16-en-18-oic acid. Kaur-16-en-18-al + [Reduced NADPH---hemoprotein reductase] + Oxygen <=> Kaur-16-en-18-oic acid + [Oxidized NADPH---hemoprotein reductase] + H2O (R06293, EC 1.14.14.86). Catalysed by ent-kaurene oxidase: 105159190, 105159193, 105166213.
6) Kaur-16-en-18-oic acid <=> ent-7alpha-Hydroxykaur-16-en-19-oic acid. Kaur-16-en-18-oic acid + [Reduced NADPH---hemoprotein reductase] + Oxygen <=> ent-7alpha-Hydroxykaur-16-en-19-oic acid + [Oxidized NADPH---hemoprotein reductase] + H2O (R06294, EC 1.14.14.107). Catalysed by ent-kaurenoic acid monooxygenase: 105167146, 105173422.
7) ent-7alpha-Hydroxykaur-16-en-19-oic acid <=> Gibberellin A12 aldehyde. ent-7alpha-Hydroxykaur-16-en-19-oic acid + [Reduced NADPH---hemoprotein reductase] + Oxygen <=> Gibberellin A12 aldehyde + [Oxidized NADPH---hemoprotein reductase] + 2 H2O (R06295, EC 1.14.14.107). Catalysed by ent-kaurenoic acid monooxygenase: 105167146, 105173422.
8) Gibberellin A12 aldehyde <=> Gibberellin A12. Gibberellin A12 aldehyde + [Reduced NADPH---hemoprotein reductase] + Oxygen <=> Gibberellin A12 + [Oxidized NADPH---hemoprotein reductase] + H2O (R06297, EC 1.14.14.107). Catalysed by ent-kaurenoic acid monooxygenase: 105167146, 105173422.

## Reaction sequence 27
1) Gibberellin A12 <=> Gibberellin A15 open lactone. Gibberellin A12 + 2-Oxoglutarate + Oxygen <=> Gibberellin A15 open lactone + Succinate + CO2 (R06322, EC 1.14.11.12). Catalysed by gibberellin-44 dioxygenase: 105160538, 105173204, 105174222, 105177525, 105178059, GA20OX2 (105179243).
2) Gibberellin A15 open lactone <=> Gibberellin A24. Gibberellin A15 open lactone + 2-Oxoglutarate + Oxygen <=> Gibberellin A24 + Succinate + CO2 + H2O (R06323, EC 1.14.11.12). Catalysed by gibberellin-44 dioxygenase: 105160538, 105173204, 105174222, 105177525, 105178059, GA20OX2.
3) Gibberellin A24 <=> Gibberellin A9. Gibberellin A24 <=> Gibberellin A9 + CO2 (R06326, EC 1.14.11.12). Catalysed by gibberellin-44 dioxygenase: 105160538, 105173204, 105174222, 105177525, 105178059, GA20OX2.
4) Gibberellin A9 <=> Gibberellin A4. Gibberellin A9 + 2-Oxoglutarate + Oxygen <=> Gibberellin A4 + Succinate + CO2 (R06336, EC 1.14.11.15). Catalysed by gibberellin 3beta-dioxygenase: 105157564, 105164685.
5) New starting compound: Gibberellin A53 <=> Gibberellin A44 diacid. Gibberellin A53 + 2-Oxoglutarate + Oxygen <=> Gibberellin A44 diacid + Succinate + CO2 (R05097, EC 1.14.11.12). Catalysed by gibberellin-44 dioxygenase: 105160538, 105173204, 105174222, 105177525, 105178059, GA20OX2.
6) Gibberellin A44 diacid <=> Gibberellin A19. Gibberellin A44 diacid + 2-Oxoglutarate + Oxygen <=> Gibberellin A19 + Succinate + CO2 + H2O (R03806, EC 1.14.11.12). Catalysed by gibberellin-44 dioxygenase: 105160538, 105173204, 105174222, 105177525, 105178059, GA20OX2.
7) Gibberellin A19 <=> Gibberellin A20. Gibberellin A19 + 2 2-Oxoglutarate + 2 Oxygen <=> Gibberellin A20 + 3 CO2 + 2 Succinate + H2O (R03807, EC 1.14.11.12). Catalysed by gibberellin-44 dioxygenase: 105160538, 105173204, 105174222, 105177525, 105178059, GA20OX2.
8) Gibberellin A20 <=> Gibberellin A1. Gibberellin A20 + 2-Oxoglutarate + Oxygen <=> Gibberellin A1 + Succinate + CO2 (R03009, EC 1.14.11.15). Catalysed by gibberellin 3beta-dioxygenase: 105157564, 105164685.

## Reaction sequence 28
1) Phosphoenolpyruvate + D-Erythrose 4-phosphate <=> 2-Dehydro-3-deoxy-D-arabino-heptonate 7-phosphate. Phosphoenolpyruvate + D-Erythrose 4-phosphate + H2O <=> 2-Dehydro-3-deoxy-D-arabino-heptonate 7-phosphate + Orthophosphate (R01826, EC 2.5.1.54). Catalysed by 3-deoxy-7-phosphoheptulonate synthase: 105158969, 105165939, 105172823, DHS1 (105176445).
2) 2-Dehydro-3-deoxy-D-arabino-heptonate 7-phosphate <=> 3-Dehydroquinate. 2-Dehydro-3-deoxy-D-arabino-heptonate 7-phosphate <=> 3-Dehydroquinate + Orthophosphate (R03083, EC 4.2.3.4). Catalysed by 3-dehydroquinate synthase: LOC105178393 (105178393).
3) 3-Dehydroquinate <=> 3-Dehydroshikimate. 3-Dehydroquinate <=> 3-Dehydroshikimate + H2O (R03084, EC 4.2.1.10). Catalysed by 3-dehydroquinate dehydratase / shikimate dehydrogenase: MEE32 (105156928), 105162411, 105163191.
4) 3-Dehydroshikimate <=> Shikimate. Shikimate + NADP+ <=> 3-Dehydroshikimate + NADPH + H+ (R02413, EC 1.1.1.25). Catalysed by 3-dehydroquinate dehydratase / shikimate dehydrogenase: MEE32, 105162411, 105163191.
5) Shikimate <=> Shikimate 3-phosphate. ATP + Shikimate <=> ADP + Shikimate 3-phosphate (R02412, EC 2.7.1.71). Catalysed by shikimate kinase: SK1 (105178324), 105179011.
6) Shikimate 3-phosphate <=> 5-O-(1-Carboxyvinyl)-3-phosphoshikimate. Phosphoenolpyruvate + Shikimate 3-phosphate <=> Orthophosphate + 5-O-(1-Carboxyvinyl)-3-phosphoshikimate (R03460, EC 2.5.1.19). Catalysed by 3-phosphoshikimate 1-carboxyvinyltransferase: 105171218.
7) 5-O-(1-Carboxyvinyl)-3-phosphoshikimate <=> Chorismate. 5-O-(1-Carboxyvinyl)-3-phosphoshikimate <=> Chorismate + Orthophosphate (R01714, EC 4.2.3.5). Catalysed by chorismate synthase: EMB1144 (105166625).

The pathway described above: Metabolic pathways - Sesamum indicum (sesame)
KEGG pathway sind01100
